1014.5 (emmamglass/ProbioticsAndWomensHealth): Fatty acid elongation
Organism: Weeksella virosa
12 reactions and 3 genes.
The model file names no subsystems; reactions are grouped by the subsystem or pathway that their identifiers have in BiGG, VMH, KEGG or MetaCyc, so a group may be only a fragment of its pathway.
Gene identifiers with a prefix, such as wvi:Weevi_0400, appear to be sequence matches in KEGG and can belong to other species.

- 3-Oxopalmitoyl-CoA + NADH + H+ <-> (S)-3-Hydroxyhexadecanoyl-CoA + NAD in the cytosol. 3-Hydroxyacyl-Coa Dehydrogenase (C16:0) (EC 1.1.1.211, 1.1.1.35), encoded by wvi:Weevi_0400.
- 3-Oxodecanoyl-CoA + NADH + H+ <-> (S)-Hydroxydecanoyl-CoA + NAD in the cytosol. 3-Hydroxyacyl-Coa Dehydrogenase (C10:0) (EC 1.1.1.211, 1.1.1.35), encoded by wvi:Weevi_0400.
- 3-Oxododecanoyl-CoA + NADH + H+ <-> (S)-3-Hydroxydodecanoyl-CoA + NAD in the cytosol. 3-Hydroxyacyl-Coa Dehydrogenase (C12:0) (EC 1.1.1.211, 1.1.1.35), encoded by wvi:Weevi_0400.
- 3-Oxotetradecanoyl-CoA + NADH + H+ <-> (S)-3-Hydroxytetradecanoyl-CoA + NAD in the cytosol. 3-Hydroxyacyl-Coa Dehydrogenase (C14:0) (EC 1.1.1.211, 1.1.1.35), encoded by wvi:Weevi_0400.
- CoA + 3-Oxododecanoyl-CoA <-> Decanoyl-CoA + Acetyl-CoA in the cytosol. 3-ketoacyl-CoA thiolase (EC 2.3.1.16), encoded by wvi:Weevi_0399.
- Acetyl-CoA + Butyryl-CoA <-> CoA + 3-Oxohexanoyl-CoA in the cytosol. Acetyl-Coa C-Acyltransferase, Putative / 3-Ketoacyl-Coa Thiolase, Putative (EC 2.3.1.16, 2.3.1.9), encoded by wvi:Weevi_0399 or wvi:Weevi_1938.
- 3-Oxohexanoyl-CoA + NADH + H+ <-> (S)-Hydroxyhexanoyl-CoA + NAD in the cytosol. 3-Hydroxyacyl-Coa Dehydrogenase (C6:0) (EC 1.1.1.211, 1.1.1.35), encoded by wvi:Weevi_0400.
- CoA + 3-Oxopalmitoyl-CoA <-> Myristoyl-CoA + Acetyl-CoA in the cytosol. 3-ketoacyl-CoA thiolase (EC 2.3.1.155, 2.3.1.16), encoded by wvi:Weevi_0399.
- Acetyl-CoA + Hexanoyl-CoA <-> CoA + 3-Oxooctanoyl-CoA in the cytosol. Acetyl-Coa C-Acyltransferase, Putative / 3-Ketoacyl-Coa Thiolase, Putative (EC 2.3.1.16), encoded by wvi:Weevi_0399.
- 3-Oxooctanoyl-CoA + NADH + H+ <-> (S)-Hydroxyoctanoyl-CoA + NAD in the cytosol. 3-Hydroxyacyl-Coa Dehydrogenase (C8:0) (EC 1.1.1.211, 1.1.1.35), encoded by wvi:Weevi_0400.
- CoA + 3-Oxotetradecanoyl-CoA <-> Lauroyl-CoA + Acetyl-CoA in the cytosol. 3-ketoacyl-CoA thiolase (EC 2.3.1.16), encoded by wvi:Weevi_0399.
- CoA + 3-Oxodecanoyl-CoA <-> Octanoyl-CoA + Acetyl-CoA in the cytosol. 3-ketoacyl-CoA thiolase (EC 2.3.1.16), encoded by wvi:Weevi_0399.